One subsystem of AGORA2 Sarcina nov ERR1022316, a genome-scale metabolic model of Sarcina nov ERR1022316, version 2.01: 3 reactions and 3 genes.

1. acyl-CoA dehydrogenase (butanoyl-CoA), EC 1.3.8.1
   crotonoyl-CoA(4-) + H+ + NADH <=> Butanoyl-CoA + NAD+  (cytosol)
   Genes: ERR1022316.contigs.RAST.CDS.1564

2. Butyrate kinase, reversible, EC 2.7.2.7
   ATP + Butyrate <=> ADP + Butanoyl phosphate  (cytosol)
   Genes: ERR1022316.contigs.RAST.CDS.161

3. acetoacetyl-CoA reductase, EC 1.1.1.36
   Acetoacetyl-CoA + H+ + NADPH <=> (S)-3-hydroxybutanoyl-CoA(4-) + NADP+  (cytosol)
   Genes: ERR1022316.contigs.RAST.CDS.1561

Subsystem: Butanoate metabolism